cyclopropane fatty acid (CFA) biosynthesis in an organism or community that the file does not name
Subsystem of output (mishakula-group/BioEMMA_article), a genome-scale metabolic model of an organism or community that the file does not name. It holds 5 reactions and 1 gene.

- S-Adenosyl-L-methionine + Phospholipid olefinic fatty acid → H+ + S-Adenosyl-homocysteine + Phospholipid cyclopropane fatty acid in the cytosol. S-Adenosyl-L-methionine:unsaturated-phospholipid methyltransferase (cyclizing) (EC 2.1.1.79), encoded by BJKHBEAE_00328.
- 2 S-Adenosyl-L-methionine + phosphatidylethanolamine dihexadec-9enoyl → 3 H+ + 2 S-Adenosyl-homocysteine + cyclopropane phosphatidylethanolamine dihexadec-9,10-cyclo-anoyl in the cytosol. cyclopropane fatty acid synthase (Phosphatidylethanolamine, n-C16:0) (EC 2.1.1.79), encoded by BJKHBEAE_00328.
- 2 S-Adenosyl-L-methionine + Phosphatidylglycerol dihexadec-9-enoyl → 2 H+ + 2 S-Adenosyl-homocysteine + cyclopropane phosphatidylglycerol dihexadec-9,10-cyclo-anoyl in the cytosol. cyclopropane fatty acid synthase (Phosphatidylglycerol, n-C16:0) (EC 2.1.1.79), encoded by BJKHBEAE_00328.
- 2 S-Adenosyl-L-methionine + phosphatidylethanolamine dioctadec-11-enoyl → 3 H+ + 2 S-Adenosyl-homocysteine + cyclopropane phosphatidylethanolamine dioctadec-11,12-cyclo-anoyl in the cytosol. cyclopropane fatty acid synthase (Phosphatidylethanolamine, n-C18:0) (EC 2.1.1.79), encoded by BJKHBEAE_00328.
- 2 S-Adenosyl-L-methionine + Phosphatidylglycerol dioctadec-11-enoyl → 2 H+ + 2 S-Adenosyl-homocysteine + cyclopropane phosphatidylglycerol dioctadec-11,12-cyclo-anoyl in the cytosol. cyclopropane fatty acid synthase (Phosphatidylglycerol, n-C18:0) (EC 2.1.1.79), encoded by BJKHBEAE_00328.